KBase model GCF_001263395.1: Ubiquinone and other terpenoid-quinone biosynthesis
Organism: Bifidobacterium actinocoloniiforme DSM 22766
12 reactions and 2 genes.
The model file names no subsystems; reactions are grouped by the subsystem or pathway that their identifiers have in BiGG, VMH, KEGG or MetaCyc, so a group may be only a fragment of its pathway.

1. L-Tyrosine:2-oxoglutarate aminotransferase, EC 2.6.1.1, 2.6.1.5, 2.6.1.57
   2-Oxoglutarate + L-Tyrosine <=> L-Glutamate + p-hydroxyphenylpyruvate  (cytosol)
   Genes: AB656_RS01675 and AB656_RS01660

2. (1R,6R)-6-hydroxy-2-succinylcyclohexa-2,4-diene-1-carboxylate hydrolyase (2-succinylbenzoate-forming), EC 4.2.1.113
   SHCHC => H2O + Succinylbenzoate  (cytosol)

3. O-Succinylbenzoate:CoA ligase (AMP-forming), EC 6.2.1.26
   ATP + CoA + Succinylbenzoate => PPi + AMP + H+ + Succinylbenzoyl-CoA  (cytosol)

4. O-Succinylbenzoyl-CoA 1,4-dihydroxy-2-naphthoate-lyase, EC 4.1.3.36
   Succinylbenzoyl-CoA => CoA + 1-4-Dihydroxy-2-naphthoate  (cytosol)

5. trans-cinnamate,NADPH:oxygen oxidoreductase (4-hydroxylating), EC 1.14.13.11
   H2O + NADP + 4-Coumarate => NADPH + O2 + H+ + (E)-Cinnamate  (cytosol)

6. all-trans-octaprenyl-diphosphate:4-hydroxybenzoate 3-octaprenyltransferase, EC 2.5.1.-, 2.5.1.39
   4-Hydroxybenzoate + Farnesylfarnesylgeraniol => PPi + H+ + 3-Octaprenyl-4-hydroxybenzoate  (cytosol)

7. 3-octaprenyl-4-hydroxybenzoate carboxy-lyase, EC 4.1.1.-
   H+ + 3-Octaprenyl-4-hydroxybenzoate => CO2 + 2-Octaprenylphenol  (cytosol)

8. S-adenosyl-L-methionine:3-(all-trans-octaprenyl)benzene-1,2-diol 2-O-methyltransferase, EC 2.1.1.222
   S-Adenosyl-L-methionine + 2-Octaprenyl-6-hydroxyphenol => S-Adenosyl-homocysteine + H+ + 2-Octaprenyl-6-methoxyphenol  (cytosol)

9. Chorismate hydroxymutase, EC 5.4.4.2, 5.4.99.6
   Chorismate => Isochorismate  (cytosol)

10. rxn03397_c0, EC 2.1.1.201
   S-Adenosyl-L-methionine + 2-Octaprenyl-6-methoxy-1,4-benzoquinone => S-Adenosyl-homocysteine + H+ + 2-Octaprenyl-3-methyl-6-methoxy-1,4-benzoquinone  (cytosol)

11. 2-Octaprenyl-3-methyl-6-methoxy-1,4-benzoquinone ,NADPH2:oxygen oxidoreductase, EC 1.14.13.-
   NADPH + O2 + H+ + 2-Octaprenyl-3-methyl-6-methoxy-1,4-benzoquinone => H2O + NADP + 2-Octaprenyl-3-methyl-5-hydroxy-6-methoxy-1,4-benzoquinone  (cytosol)

12. 3-demethylubiquinone-9 3-o-methyltransferase, EC 2.1.1.64
   S-Adenosyl-L-methionine + 2-Octaprenyl-3-methyl-5-hydroxy-6-methoxy-1,4-benzoquinone => S-Adenosyl-homocysteine + H+ + Ubiquinone-8  (cytosol)

Genes: AB656_RS01675, AB656_RS01660